Glycolysis/Gluconeogenesis/Entner-Doudoroff pathway in an organism that the file does not name
Subsystem of OptFlux repository model iLB1027_lipid, a genome-scale metabolic model of an organism that the file does not name. It holds 9 reactions and 12 genes.
The model file names no subsystems; reactions are grouped by the subsystem or pathway that their identifiers have in BiGG, VMH, KEGG or MetaCyc, so a group may be only a fragment of its pathway.

reaction | equation | compartment | EC | gene rule | PMID
Beta-1,3-glycan synthesis | D-Glucose 1-phosphate + UDP-glucose -> H+ + UDP + beta-1,3-glucan | cytoplasm | - | G_310952 | -
Phosphoglucomutase, chloroplast | D-Glucose 1-phosphate <-> D-Glucose 6-phosphate | chloroplast | - | G_301371 or G_300708 | -
Glucose-6-phosphate isomerase, chloroplast | D-Glucose 6-phosphate <-> D-Fructose 6-phosphate | chloroplast | 5.3.1.9 | G_309436 | -
pyruvate kinase, chloroplast | H+ + Phosphoenolpyruvate + ADP -> Pyruvate + ATP | chloroplast | 2.7.1.40 | G_300571 | -
6-phospho-d-gluconate hydro-lyase | 6-Phospho-D-gluconate <-> 2-Dehydro-3-deoxy-6-phospho-D-gluconate + H2O | mitochondrion | 4.2.1.12 | G_308092 | -
3-deoxyphosphogluconate aldolase | 2-Dehydro-3-deoxy-6-phospho-D-gluconate <-> D-Glyceraldehyde 3-phosphate + Pyruvate | mitochondrion | 4.1.2.14, 4.1.2.55 | G_305728 | -
triose-phosphate isomerase_mitochondria | D-Glyceraldehyde 3-phosphate <-> Dihydroxyacetone phosphate | mitochondrion | 5.3.1.1 | G_301292 | -
enolase, chloroplast | H2O + Phosphoenolpyruvate <-> 2-Phospho-D-glycerate | chloroplast | 4.2.1.11 | G_307556 | -
phosphoglycerate mutase, chloroplast | 3-Phospho-D-glycerate <-> 2-Phospho-D-glycerate | chloroplast | - | (G_301411 or G_305518) or G_300753 | -